Pathway: Metabolic pathways - Ochotona princeps (American pika) (part 13 of 14)
KEGG pathway opi01100
Organism: Ochotona princeps (American pika) (Eukaryotes > Animals > Mammals > Lagomorpha)
Derived from the reference map by orthology, which does not show that the pathway is active here.

Further reactions:
  Protein lysine <=> Procollagen 5-hydroxy-L-lysine. Protein lysine + 2-Oxoglutarate + Oxygen <=> Procollagen 5-hydroxy-L-lysine + Succinate + CO2 (R03376, EC 1.14.11.4). Catalysed by procollagen-lysine,2-oxoglutarate 5-dioxygenase 1: PLOD1 (101527257); procollagen-lysine,2-oxoglutarate 5-dioxygenase 2: PLOD2 (101535651); lysyl hydroxylase/galactosyltransferase/glucosyltransferase: PLOD3 (101533570).
  Procollagen 5-hydroxy-L-lysine <=> 5-(D-Galactosyloxy)-L-lysine-procollagen. UDP-alpha-D-galactose + Procollagen 5-hydroxy-L-lysine <=> UDP + 5-(D-Galactosyloxy)-L-lysine-procollagen (R03380, EC 2.4.1.50). Catalysed by collagen beta-1,O-galactosyltransferase: COLGALT2 (101518754); lysyl hydroxylase/galactosyltransferase/glucosyltransferase: PLOD3.
  L-Hydroxylysine <=> 5-Phosphooxy-L-lysine. GTP + L-Hydroxylysine <=> GDP + 5-Phosphooxy-L-lysine (R03378, EC 2.7.1.81). Catalysed by hydroxylysine kinase: HYKK (101524587).
  5-Phosphooxy-L-lysine <=> L-2-Aminoadipate 6-semialdehyde. 5-Phosphooxy-L-lysine + H2O <=> L-2-Aminoadipate 6-semialdehyde + Ammonia + Orthophosphate (R10270, EC 4.2.3.134). Catalysed by 5-phosphonooxy-L-lysine phospho-lyase: PHYKPL (101522878).
  1-(1-Alkenyl)-sn-glycero-3-phosphoethanolamine <=> sn-Glycero-3-phosphoethanolamine. 1-(1-Alkenyl)-sn-glycero-3-phosphoethanolamine + H2O <=> Aldehyde + sn-Glycero-3-phosphoethanolamine (R03415, EC 3.3.2.2). Catalysed by alkenylglycerophosphocholine hydrolase: TMEM86B (101532485), TMEM86A (101535872).
  N6,N6,N6-Trimethyl-L-lysine <=> (3S)-3-Hydroxy-N6,N6,N6-trimethyl-L-lysine. N6,N6,N6-Trimethyl-L-lysine + 2-Oxoglutarate + Oxygen <=> (3S)-3-Hydroxy-N6,N6,N6-trimethyl-L-lysine + Succinate + CO2 (R03451, EC 1.14.11.8). Catalysed by trimethyllysine dioxygenase: TMLHE (101518115).
  1D-myo-Inositol 3,4,5,6-tetrakisphosphate <=> 1D-myo-Inositol 1,3,4,5,6-pentakisphosphate. ATP + 1D-myo-Inositol 3,4,5,6-tetrakisphosphate <=> ADP + 1D-myo-Inositol 1,3,4,5,6-pentakisphosphate (R03479, EC 2.7.1.134). Catalysed by inositol-1,3,4-trisphosphate 5/6-kinase / inositol-tetrakisphosphate 1-kinase: ITPK1.
  Phylloquinone <=> Vitamin K1 epoxide. Phylloquinone + Oxidized dithiothreitol + H2O <=> Vitamin K1 epoxide + Dithiothreitol (R03511, EC 1.17.4.4). Catalysed by vitamin-K-epoxide reductase (warfarin-sensitive): VKORC1L1 (101519736), 101520237, VKORC1 (101524326).
  Vitamin K1 epoxide <=> Phylloquinol. Gla protein + Vitamin K1 epoxide + H2O <=> Gla protein precursor + Phylloquinol + CO2 + Oxygen (R05144, EC 4.1.1.90). Catalysed by vitamin K-dependent gamma-carboxylase: GGCX (101522968).
  2-Hydroxyglutarate <=> 2-Oxoglutarate. 2-Hydroxyglutarate + FAD <=> 2-Oxoglutarate + FADH2 (R03534, EC 1.1.99.2). Catalysed by 2-hydroxyglutarate dehydrogenase: L2HGDH (101525748).
  Carbamate <=> Carbamoyl phosphate. ATP + Carbamate <=> ADP + Carbamoyl phosphate (R01395, EC 6.3.5.5). Catalysed by carbamoyl-phosphate synthase / aspartate carbamoyltransferase / dihydroorotase: CAD.
  L-Selenocysteine <=> L-Alanine + Hydrogen selenide. L-Selenocysteine + Reduced acceptor <=> Hydrogen selenide + L-Alanine + Acceptor (R03599, EC 4.4.1.16). Catalysed by selenocysteine lyase: SCLY (101536544).
  Hydrogen selenide <=> Selenophosphoric acid. ATP + Hydrogen selenide + H2O <=> AMP + Selenophosphoric acid + Orthophosphate (R03595, EC 2.7.9.3). Catalysed by selenide, water dikinase: SEPHS2 (101516592), SEPHS1 (101519829), 101533072.
  Selenophosphoric acid <=> L-Selenocysteinyl-tRNA(Sec). O-Phosphoseryl-tRNA(Sec) + Selenophosphoric acid + H2O <=> L-Selenocysteinyl-tRNA(Sec) + 2 Orthophosphate (R08224, EC 2.9.1.2). Catalysed by O-phospho-L-seryl-tRNASec:L-selenocysteinyl-tRNA synthase: SEPSECS (101530083).
  (9Z,11E)-(13S)-13-Hydroperoxyoctadeca-9,11-dienoic acid <=> Linoleate. Linoleate + Oxygen <=> (9Z,11E)-(13S)-13-Hydroperoxyoctadeca-9,11-dienoic acid (R03626, EC 1.13.11.33). Catalysed by arachidonate 15-lipoxygenase: ALOX15 (101518498).
  Linoleate <=> Phosphatidylcholine. Phosphatidylcholine + H2O <=> 1-Acyl-sn-glycero-3-phosphocholine + Linoleate (R07064, EC 3.1.1.4). Catalysed by secretory phospholipase A2: PLA2G2E, PLA2G10, PLA2G2C, PLA2G2F, PLA2G1B, PLA2G2D, PLA2G12B, PLA2G5, 101523952, 101524190, PLA2G12A, PLA2G3, 101536606; phospholipase B1, membrane-associated: PLB1; cytosolic phospholipase A2: PLA2G4C, PLA2G4A, PLA2G4F, PLA2G4D, PLA2G4E, PLA2G4B; calcium-independent phospholipase A2: PLA2G6; HRAS-like suppressor 3: 101524436, 101536794.
  Glutaminyl-tRNA <=> L-Glutamine. ATP + L-Glutamine + tRNA(Gln) <=> AMP + Diphosphate + Glutaminyl-tRNA (R03652, EC 6.1.1.18). Catalysed by glutaminyl-tRNA synthetase: QARS1 (101523503).
  L-Dopachrome <=> 5,6-Dihydroxyindole-2-carboxylate (R03673, EC 5.3.3.12). Catalysed by dopachrome tautomerase: DCT (101518434).
  5,6-Dihydroxyindole-2-carboxylate <=> 5,6-Indolequinone-2-carboxylic acid. 2 5,6-Dihydroxyindole-2-carboxylate + Oxygen <=> 2 5,6-Indolequinone-2-carboxylic acid + 2 H2O (R08965, EC 1.14.18.-). Catalysed by tyrosinase-related protein 1: TYRP1 (101516167).
  5,6-Dihydroxyindole <=> Indole-5,6-quinone. 2 5,6-Dihydroxyindole + Oxygen <=> 2 Indole-5,6-quinone + 2 H2O (R04884, EC 1.14.18.1). Catalysed by tyrosinase: TYR.
  2-Dehydro-3-deoxy-L-fuconate <=> L-Fuconate. L-Fuconate <=> 2-Dehydro-3-deoxy-L-fuconate + H2O (R03688, EC 4.2.1.68). Catalysed by L-fuconate dehydratase: ENOSF1 (101532193).
  Aminoacetone <=> Methylglyoxal. Aminoacetone + H2O + Oxygen <=> Methylglyoxal + Ammonia + Hydrogen peroxide (R02529, EC 1.4.3.21, 1.4.3.4). Catalysed by monoamine oxidase: MAOA, MAOB; primary-amine oxidase: AOC2, 101536476.
  Linoleoyl-CoA <=> gamma-Linolenoyl-CoA. Linoleoyl-CoA + 2 Ferrocytochrome b5 + Oxygen + 2 H+ <=> gamma-Linolenoyl-CoA + 2 Ferricytochrome b5 + 2 H2O (R03814, EC 1.14.19.3). Catalysed by acyl-CoA 6-desaturase (Delta-6 desaturase): FADS2 (101520480).
  Phylloquinone <=> Phylloquinol. Phylloquinone + NADH + H+ <=> Phylloquinol + NAD+ (R03816, EC 1.6.5.2). Catalysed by NAD(P)H dehydrogenase (quinone): NQO1.
  Tryparedoxin <=> Tryparedoxin disulfide. 2'-Deoxyribonucleoside diphosphate + Tryparedoxin disulfide + H2O <=> Ribonucleoside diphosphate + Tryparedoxin (R08363, EC 1.17.4.1). Catalysed by ribonucleoside-diphosphate reductase subunit M1: RRM1; ribonucleoside-diphosphate reductase subunit M2: RRM2, RRM2B.
  Protein lysine <=> Protein N6-methyl-L-lysine. Protein lysine + S-Adenosyl-L-methionine <=> Protein N6-methyl-L-lysine + S-Adenosyl-L-homocysteine (R03875, EC 2.1.1.354, 2.1.1.355, 2.1.1.356, 2.1.1.357, 2.1.1.359, 2.1.1.360, 2.1.1.361, 2.1.1.364, 2.1.1.367, 2.1.1.370, 2.1.1.371, 2.1.1.60). Catalysed by [histone H3]-lysine9 N-methyltransferase (ecotropic virus integration site 1 protein): MECOM (101517451); [histone H3]-lysine4 N-trimethyltransferase ASH1L: ASH1L (101535854); [histone H3]-lysine4 N-trimethyltransferase MLL1: KMT2A (101530610); [histone H3]-lysine4 N-trimethyltransferase MLL2: KMT2D (101525881); [histone H3]-lysine4 N-trimethyltransferase MLL3: KMT2C (101518895); [histone H3]-lysine4 N-trimethyltransferase MLL5: KMT2E (101518647); [histone H3]-lysine9 N-trimethyltransferase SUV39H: SUV39H2 (101516403), 101529760, SUV39H1 (101533574); [histone H3]-lysine9 N-trimethyltransferase EHMT: EHMT2 (101519409), EHMT1 (101522414); [histone H3]-lysine4 N-trimethyltransferase SETD1: SETD1A (101518304), SETD1B (101533528); [histone H3]-lysine36 N-trimethyltransferase: SETD2 (101516490); [histone H3]-lysine36 N-dimethyltransferase NSD2: NSD2 (101524608); [histone H3]-lysine4 N-dimethyltransferase / [histone H3]-lysine27 N-dimethyltransferase: NSD3 (101534677); [histone H3]-lysine4/36 N-trimethyltransferase SMYD: SMYD3 (101523983), SMYD2 (101523987), SMYD1 (101526177); [histone H3]-lysine79 N-trimethyltransferase: DOT1L (101536127); [histone H4]-lysine20 N-methyltransferase SETD8: KMT5A (101521103); [histone H3]-lysine27 N-trimethyltransferase EZH2: EZH2 (101528017); [histone H3]-lysine4 N-methyltransferase: SETD7 (101525115); [histone H3]-lysine9 N-trimethyltransferase PRDM2: PRDM2 (101533434); [histone H3]-lysine36 N-dimethyltransferase SETMAR: 101526874; [histone H3]-lysine4 N-trimethyltransferase MLL4: KMT2B (101535318); [histone H3]-lysine36 N-dimethyltransferase NSD1: NSD1 (101523688); [histone H3]-lysine27 N-trimethyltransferase EZH1: EZH1 (101532815); calmodulin-lysine N-methyltransferase: CAMKMT (101535099); [histone H4]-lysine20 N-methyltransferase PRDM6: PRDM6 (101516912); [histone H3]-lysine4 N-trimethyltransferase PRDM7/9: 101535585; [histone H3]-lysine9 N-methyltransferase: PRDM16 (101533206).
  Protein N6-methyl-L-lysine <=> Protein N6,N6-dimethyl-L-lysine. S-Adenosyl-L-methionine + Protein N6-methyl-L-lysine <=> S-Adenosyl-L-homocysteine + Protein N6,N6-dimethyl-L-lysine (R04866, EC 2.1.1.354, 2.1.1.355, 2.1.1.356, 2.1.1.357, 2.1.1.359, 2.1.1.360, 2.1.1.362, 2.1.1.370, 2.1.1.371, 2.1.1.60). Catalysed by [histone H3]-lysine4 N-trimethyltransferase ASH1L: ASH1L; [histone H3]-lysine4 N-trimethyltransferase MLL1: KMT2A; [histone H3]-lysine4 N-trimethyltransferase MLL2: KMT2D; [histone H3]-lysine4 N-trimethyltransferase MLL3: KMT2C; [histone H3]-lysine4 N-trimethyltransferase MLL5: KMT2E; [histone H3]-lysine9 N-trimethyltransferase SUV39H: SUV39H2, 101529760, SUV39H1; [histone H3]-lysine9 N-trimethyltransferase EHMT: EHMT2, EHMT1; [histone H3]-lysine4 N-trimethyltransferase SETD1: SETD1A, SETD1B; [histone H3]-lysine36 N-trimethyltransferase: SETD2; [histone H3]-lysine36 N-dimethyltransferase NSD2: NSD2; [histone H3]-lysine4 N-dimethyltransferase / [histone H3]-lysine27 N-dimethyltransferase: NSD3; [histone H3]-lysine4/36 N-trimethyltransferase SMYD: SMYD3, SMYD2, SMYD1; [histone H3]-lysine79 N-trimethyltransferase: DOT1L; [histone H4]-N-methyl-L-lysine20 N-methyltransferase: KMT5B (101530071), KMT5C (101531050); [histone H3]-lysine27 N-trimethyltransferase EZH2: EZH2; [histone H3]-lysine9 N-trimethyltransferase PRDM2: PRDM2; [histone H3]-lysine36 N-dimethyltransferase SETMAR: 101526874; [histone H3]-lysine4 N-trimethyltransferase MLL4: KMT2B; [histone H3]-lysine36 N-dimethyltransferase NSD1: NSD1; [histone H3]-lysine27 N-trimethyltransferase EZH1: EZH1; calmodulin-lysine N-methyltransferase: CAMKMT; [histone H3]-lysine4 N-trimethyltransferase PRDM7/9: 101535585.
  Protein N6,N6-dimethyl-L-lysine <=> Protein N6,N6,N6-trimethyl-L-lysine. S-Adenosyl-L-methionine + Protein N6,N6-dimethyl-L-lysine <=> S-Adenosyl-L-homocysteine + Protein N6,N6,N6-trimethyl-L-lysine (R04867, EC 2.1.1.354, 2.1.1.355, 2.1.1.356, 2.1.1.359, 2.1.1.360, 2.1.1.366, 2.1.1.60). Catalysed by [histone H3]-lysine4 N-trimethyltransferase ASH1L: ASH1L; [histone H3]-lysine4 N-trimethyltransferase MLL1: KMT2A; [histone H3]-lysine4 N-trimethyltransferase MLL2: KMT2D; [histone H3]-lysine4 N-trimethyltransferase MLL3: KMT2C; [histone H3]-lysine4 N-trimethyltransferase MLL5: KMT2E; [histone H3]-lysine9 N-trimethyltransferase SUV39H: SUV39H2, 101529760, SUV39H1; [histone H3]-lysine9 N-trimethyltransferase EHMT: EHMT2, EHMT1; [histone H3]-N6,N6-dimethyl-lysine9 N-methyltransferase: SETDB1 (101525521); [histone H3]-lysine4 N-trimethyltransferase SETD1: SETD1A, SETD1B; [histone H3]-lysine36 N-trimethyltransferase: SETD2; [histone H3]-lysine36 N-dimethyltransferase NSD2: NSD2; [histone H3]-lysine4 N-dimethyltransferase / [histone H3]-lysine27 N-dimethyltransferase: NSD3; [histone H3]-lysine4/36 N-trimethyltransferase SMYD: SMYD3, SMYD2, SMYD1; [histone H3]-lysine79 N-trimethyltransferase: DOT1L; [histone H3]-lysine27 N-trimethyltransferase EZH2: EZH2; [histone H3]-lysine9 N-trimethyltransferase PRDM2: PRDM2; [histone H3]-lysine4 N-trimethyltransferase MLL4: KMT2B; [histone H3]-lysine36 N-dimethyltransferase NSD1: NSD1; [histone H3]-lysine27 N-trimethyltransferase EZH1: EZH1; calmodulin-lysine N-methyltransferase: CAMKMT; [histone H3]-lysine4 N-trimethyltransferase PRDM7/9: 101535585.
  Glutaminyl-tRNA <=> L-Glutamyl-tRNA(Gln). Glutaminyl-tRNA + L-Glutamate + Orthophosphate + ADP <=> L-Glutamyl-tRNA(Gln) + L-Glutamine + ATP + H2O (R03905, EC 6.3.5.7). Catalysed by aspartyl-tRNA(Asn)/glutamyl-tRNA(Gln) amidotransferase subunit A: QRSL1 (101524778); aspartyl-tRNA(Asn)/glutamyl-tRNA(Gln) amidotransferase subunit B: GATB (101530784); aspartyl-tRNA(Asn)/glutamyl-tRNA(Gln) amidotransferase subunit C: GATC (101523063).
  Chondroitin <=> Dermatan (R04104, EC 5.1.3.19). Catalysed by chondroitin-glucuronate 5-epimerase: DSEL (101534931), DSE (101534936).
  3-Hydroxyisovaleryl-CoA <=> 3-Methylcrotonyl-CoA. 3-Hydroxyisovaleryl-CoA <=> 3-Methylcrotonyl-CoA + H2O (R04137, EC 4.2.1.17). Catalysed by enoyl-CoA hydratase: ECHS1; enoyl-CoA hydratase / 3-hydroxyacyl-CoA dehydrogenase / 3,2-trans-enoyl-CoA isomerase: EHHADH; enoyl-CoA hydratase / long-chain 3-hydroxyacyl-CoA dehydrogenase: HADHA.
  2-Acyl-1-alkyl-sn-glycero-3-phosphate <=> 1-Alkyl-2-acylglycerol. 2-Acyl-1-alkyl-sn-glycero-3-phosphate + H2O <=> 1-Alkyl-2-acylglycerol + Orthophosphate (R04162, EC 3.1.3.4). Catalysed by phospholipid phosphatase: PLPP2, PLPP1, PLPP3.
  Globoside <=> alpha-D-Galactosyl-(1->4)-beta-D-galactosyl-(1->4)-beta-D-glucosyl-(1<->1)-ceramide. alpha-D-Galactosyl-(1->4)-beta-D-galactosyl-(1->4)-beta-D-glucosyl-(1<->1)-ceramide + N-Acetyl-D-galactosamine <=> Globoside + H2O (R04184, EC 3.2.1.52). Catalysed by hexosaminidase: HEXB, HEXA.
  alpha-D-Galactosyl-(1->4)-beta-D-galactosyl-(1->4)-beta-D-glucosyl-(1<->1)-ceramide <=> Lactosylceramide. alpha-D-Galactosyl-(1->4)-beta-D-galactosyl-(1->4)-beta-D-glucosyl-(1<->1)-ceramide + H2O <=> D-Galactose + Lactosylceramide (R03618, EC 3.2.1.22). Catalysed by alpha-galactosidase: GLA.
  (2S,3S)-3-Hydroxy-2-methylbutanoyl-CoA <=> 2-Methylacetoacetyl-CoA. (2S,3S)-3-Hydroxy-2-methylbutanoyl-CoA + NAD+ <=> 2-Methylacetoacetyl-CoA + NADH + H+ (R04203, EC 1.1.1.178, 1.1.1.35). Catalysed by 3-hydroxyacyl-CoA dehydrogenase: HADH; enoyl-CoA hydratase / 3-hydroxyacyl-CoA dehydrogenase / 3,2-trans-enoyl-CoA isomerase: EHHADH; 3-hydroxyacyl-CoA dehydrogenase / 3-hydroxy-2-methylbutyryl-CoA dehydrogenase: HSD17B10 (101529823).
  (2S,3S)-3-Hydroxy-2-methylbutanoyl-CoA <=> 2-Methylbut-2-enoyl-CoA. (2S,3S)-3-Hydroxy-2-methylbutanoyl-CoA <=> 2-Methylbut-2-enoyl-CoA + H2O (R04204, EC 4.2.1.17). Catalysed by enoyl-CoA hydratase: ECHS1; enoyl-CoA hydratase / 3-hydroxyacyl-CoA dehydrogenase / 3,2-trans-enoyl-CoA isomerase: EHHADH; enoyl-CoA hydratase / long-chain 3-hydroxyacyl-CoA dehydrogenase: HADHA.
  2-Methylbut-2-enoyl-CoA <=> (S)-2-Methylbutanoyl-CoA. (S)-2-Methylbutanoyl-CoA + Acceptor <=> 2-Methylbut-2-enoyl-CoA + Reduced acceptor (R03172, EC 1.3.8.1, 1.3.8.5, 1.3.8.7). Catalysed by butyryl-CoA dehydrogenase: ACADS; acyl-CoA dehydrogenase: ACADM; short-chain 2-methylacyl-CoA dehydrogenase: ACADSB.
  CMP-2-aminoethylphosphonate <=> Diacylglyceryl-2-aminoethylphosphonate. CMP-2-aminoethylphosphonate + 1,2-Diacyl-sn-glycerol <=> CMP + Diacylglyceryl-2-aminoethylphosphonate (R04920, EC 2.7.8.1). Catalysed by ethanolaminephosphotransferase: SELENOI; choline/ethanolamine phosphotransferase: CEPT1.
  trans-3-Hydroxy-L-proline <=> 1-Pyrroline-2-carboxylate. trans-3-Hydroxy-L-proline <=> 1-Pyrroline-2-carboxylate + H2O (R04374, EC 4.2.1.77). Catalysed by trans-L-3-hydroxyproline dehydratase: L3HYPDH (101531052).
  1-(1-Alkenyl)-sn-glycero-3-phosphoethanolamine <=> O-1-Alk-1-enyl-2-acyl-sn-glycero-3-phosphoethanolamine. Acyl-CoA + 1-(1-Alkenyl)-sn-glycero-3-phosphoethanolamine <=> CoA + O-1-Alk-1-enyl-2-acyl-sn-glycero-3-phosphoethanolamine (R04413, EC 2.3.1.121). Catalysed by lysophospholipid acyltransferase: LPCAT4.
  O-1-Alk-1-enyl-2-acyl-sn-glycero-3-phosphoethanolamine <=> 1-Alkyl-2-acylglycerophosphoethanolamine. 1-Alkyl-2-acylglycerophosphoethanolamine + 2 Ferrocytochrome b5 + Oxygen + 2 H+ <=> O-1-Alk-1-enyl-2-acyl-sn-glycero-3-phosphoethanolamine + 2 Ferricytochrome b5 + 2 H2O (R04571, EC 1.14.19.77). Catalysed by plasmanylethanolamine desaturase: PEDS1 (105941521).
  O-1-Alk-1-enyl-2-acyl-sn-glycero-3-phosphoethanolamine <=> 1-Alkenyl-2-acylglycerol. O-1-Alk-1-enyl-2-acyl-sn-glycero-3-phosphoethanolamine + CMP <=> 1-Alkenyl-2-acylglycerol + CDP-ethanolamine (R07384, EC 2.7.8.1). Catalysed by ethanolaminephosphotransferase: SELENOI; choline/ethanolamine phosphotransferase: CEPT1.
  O-1-Alk-1-enyl-2-acyl-sn-glycero-3-phosphoethanolamine <=> 2-Acyl-1-(1-alkenyl)-sn-glycero-3-phosphate. O-1-Alk-1-enyl-2-acyl-sn-glycero-3-phosphoethanolamine + H2O <=> 2-Acyl-1-(1-alkenyl)-sn-glycero-3-phosphate + Ethanolamine (R07385, EC 3.1.4.4). Catalysed by phospholipase D1/2: PLD2, PLD1; phospholipase D3/4: PLD3.
  Phosphatidylinositol-3,4,5-trisphosphate <=> 1-Phosphatidyl-D-myo-inositol 4,5-bisphosphate. Phosphatidylinositol-3,4,5-trisphosphate + H2O <=> 1-Phosphatidyl-D-myo-inositol 4,5-bisphosphate + Orthophosphate (R04513, EC 3.1.3.67). Catalysed by phosphatidylinositol-3,4,5-trisphosphate 3-phosphatase and dual-specificity protein phosphatase PTEN: PTEN.
  Phosphatidylinositol-3,4,5-trisphosphate <=> 1-Phosphatidyl-D-myo-inositol 4,5-bisphosphate. ATP + 1-Phosphatidyl-D-myo-inositol 4,5-bisphosphate <=> ADP + Phosphatidylinositol-3,4,5-trisphosphate (R04545, EC 2.7.1.153). Catalysed by phosphatidylinositol-4,5-bisphosphate 3-kinase catalytic subunit alpha/beta/delta: PIK3CA (101519449), PIK3CB (101533024), PIK3CD (101533851); phosphatidylinositol-4,5-bisphosphate 3-kinase catalytic subunit gamma: PIK3CG (101534593).
  D-Galactosyl-N-acetyl-D-galactosaminyl-(N-acetylneuraminyl)-D-galactosyl-D-glucosylceramide <=> N-Acetyl-D-galactosaminyl-(N-acetylneuraminyl)-D-galactosyl-D-glucosylceramide. D-Galactosyl-N-acetyl-D-galactosaminyl-(N-acetylneuraminyl)-D-galactosyl-D-glucosylceramide + H2O <=> N-Acetyl-D-galactosaminyl-(N-acetylneuraminyl)-D-galactosyl-D-glucosylceramide + D-Galactose (R04633, EC 3.2.1.23). Catalysed by beta-galactosidase: GLB1.
  N-Acetyl-D-galactosaminyl-(N-acetylneuraminyl)-D-galactosyl-D-glucosylceramide <=> GM3. N-Acetyl-D-galactosaminyl-(N-acetylneuraminyl)-D-galactosyl-D-glucosylceramide + H2O <=> GM3 + N-Acetyl-D-galactosamine (R04586, EC 3.2.1.52). Catalysed by hexosaminidase: HEXB, HEXA.
  GM3 <=> Lactosylceramide. Lactosylceramide + N-Acetylneuraminate <=> GM3 + H2O (R03491, EC 3.2.1.18). Catalysed by sialidase-1: NEU1; sialidase-2/3/4: NEU2, NEU4, NEU3.
  17alpha,21-Dihydroxy-5beta-pregnane-3,11,20-trione <=> Cortisone. 17alpha,21-Dihydroxy-5beta-pregnane-3,11,20-trione + NADP+ <=> Cortisone + NADPH + H+ (R02893, EC 1.3.1.3). Catalysed by 3-oxo-5-beta-steroid 4-dehydrogenase: 101530477, 101531043.
  Dihydrocortisol <=> Cortisol. Dihydrocortisol + NADP+ <=> Cortisol + NADPH + H+ (R02841, EC 1.3.1.3). Catalysed by 3-oxo-5-beta-steroid 4-dehydrogenase: 101530477, 101531043.
  21-Deoxycortisol <=> 11beta-Hydroxyprogesterone. 21-Deoxycortisol + [Oxidized NADPH---hemoprotein reductase] + H2O <=> 11beta-Hydroxyprogesterone + [Reduced NADPH---hemoprotein reductase] + Oxygen (R04852, EC 1.14.14.19). Catalysed by steroid 17alpha-monooxygenase / 17alpha-hydroxyprogesterone deacetylase: 101532918.
  5-Hydroxyindoleacetaldehyde <=> 5-Hydroxyindoleacetate. 5-Hydroxyindoleacetaldehyde + NAD+ + H2O <=> 5-Hydroxyindoleacetate + H+ + NADH (R04903, EC 1.2.1.3). Catalysed by aldehyde dehydrogenase (NAD+): ALDH1B1, ALDH3A2, ALDH2; aldehyde dehydrogenase family 9 member A1: ALDH9A1; aldehyde dehydrogenase family 7 member A1: ALDH7A1.
  5-Hydroxyindoleacetaldehyde <=> 5-Hydroxyindoleacetate. 5-Hydroxyindoleacetaldehyde + Oxygen + H2O <=> 5-Hydroxyindoleacetate + Hydrogen peroxide (R04904, EC 1.2.3.1). Catalysed by aldehyde oxidase: 101522091, 101522599, 101522842, AOX1.
  5-Hydroxykynurenamine <=> 4,6-Dihydroxyquinoline. 5-Hydroxykynurenamine + H2O + Oxygen <=> 4,6-Dihydroxyquinoline + Ammonia + Hydrogen peroxide + H2O (R04908, EC 1.4.3.4). Catalysed by monoamine oxidase: MAOA, MAOB.
  5-Hydroxykynurenamine <=> 5-Hydroxykynurenine. 5-Hydroxykynurenamine + CO2 <=> 5-Hydroxykynurenine (R04909, EC 4.1.1.28). Catalysed by aromatic-L-amino-acid/L-tryptophan decarboxylase: DDC.
  Se-Methyl-L-selenocysteine <=> Methaneselenol. Se-Methyl-L-selenocysteine + H2O <=> Pyruvate + Ammonia + Methaneselenol (R09366, EC 4.4.1.1, 4.4.1.13). Catalysed by kynurenine---oxoglutarate transaminase / cysteine-S-conjugate beta-lyase / glutamine---phenylpyruvate transaminase: KYAT3, KYAT1; cystathionine gamma-lyase: CTH.
  L-Selenocystathionine <=> Selenohomocysteine. L-Selenocystathionine + H2O <=> Selenohomocysteine + Ammonia + Pyruvate (R04941, EC 4.4.1.13). Catalysed by kynurenine---oxoglutarate transaminase / cysteine-S-conjugate beta-lyase / glutamine---phenylpyruvate transaminase: KYAT3, KYAT1.
  Selenohomocysteine <=> L-Selenomethionine. Selenohomocysteine + 5-Methyltetrahydropteroyltri-L-glutamate <=> L-Selenomethionine + Tetrahydropteroyltri-L-glutamate (R09365, EC 2.1.1.13). Catalysed by 5-methyltetrahydrofolate--homocysteine methyltransferase: MTR.
  L-Selenomethionine <=> Methaneselenol. L-Selenomethionine + H2O <=> Methaneselenol + Ammonia + 2-Oxobutanoate (R04770, EC 4.4.1.1). Catalysed by cystathionine gamma-lyase: CTH.
  L-Selenomethionine <=> Selenomethionyl-tRNA(Met). ATP + L-Selenomethionine + tRNA(Met) <=> AMP + Diphosphate + Selenomethionyl-tRNA(Met) (R04773, EC 6.1.1.10). Catalysed by methionyl-tRNA synthetase: MARS1 (101524696), MARS2 (101525554).
  D-Urobilinogen <=> Bilirubin beta-diglucuronide. Bilirubin beta-diglucuronide + 2 H2O + 3 Reduced acceptor <=> D-Urobilinogen + 2 D-Glucuronate + 3 Acceptor (R04979, EC 3.2.1.31). Catalysed by beta-glucuronidase: GUSB.
  GA1 <=> GA2. GA1 + H2O <=> GA2 + D-Galactose (R05112, EC 3.2.1.23). Catalysed by beta-galactosidase: GLB1.
  GA2 <=> Lactosylceramide. GA2 + H2O <=> Lactosylceramide + N-Acetyl-D-galactosamine (R03492, EC 3.2.1.52). Catalysed by hexosaminidase: HEXB, HEXA.
  trans-3-Chloroacrylic acid <=> trans-3-Chloroallyl aldehyde. trans-3-Chloroallyl aldehyde + H2O <=> trans-3-Chloroacrylic acid + 2 H+ (R05237, EC 1.2.1.3). Catalysed by aldehyde dehydrogenase (NAD+): ALDH1B1, ALDH3A2, ALDH2.
  cis-3-Chloroacrylic acid <=> cis-3-Chloroallyl aldehyde. cis-3-Chloroallyl aldehyde + H2O <=> cis-3-Chloroacrylic acid + 2 H+ (R05238, EC 1.2.1.3). Catalysed by aldehyde dehydrogenase (NAD+): ALDH1B1, ALDH3A2, ALDH2.
  Chloroacetic acid <=> Chloroacetaldehyde. Chloroacetaldehyde + NAD+ + H2O <=> Chloroacetic acid + NADH + H+ (R05286, EC 1.2.1.3). Catalysed by aldehyde dehydrogenase (NAD+): ALDH1B1, ALDH3A2, ALDH2.
  Reduced riboflavin <=> Riboflavin. Reduced riboflavin + NADP+ <=> Riboflavin + NADPH + H+ (R05707, EC 1.5.1.30). Catalysed by biliverdin reductase / flavin reductase: BLVRB.
  1-Phosphatidyl-1D-myo-inositol 3,5-bisphosphate <=> 1-Phosphatidyl-1D-myo-inositol 3-phosphate. ATP + 1-Phosphatidyl-1D-myo-inositol 3-phosphate <=> ADP + 1-Phosphatidyl-1D-myo-inositol 3,5-bisphosphate (R05802, EC 2.7.1.150). Catalysed by 1-phosphatidylinositol-3-phosphate 5-kinase: PIKFYVE (101530658).
  Sialyl-Tn antigen <=> Tn antigen. CMP-N-acetylneuraminate + Tn antigen <=> CMP + Sialyl-Tn antigen (R05911, EC 2.4.3.3). Catalysed by alpha-N-acetylgalactosaminide alpha-2,6-sialyltransferase (sialyltransferase 7A): ST6GALNAC1.
  GT1aalpha <=> GD1a. CMP-N-acetylneuraminate + GD1a <=> CMP + GT1aalpha (R05945). Catalysed by N-acetylgalactosaminide alpha-2,6-sialyltransferase (sialyltransferase 7F): ST6GALNAC6 (101530312).
  GQ1balpha <=> GT1b. CMP-N-acetylneuraminate + GT1b <=> CMP + GQ1balpha (R05951). Catalysed by N-acetylgalactosaminide alpha-2,6-sialyltransferase (sialyltransferase 7F): ST6GALNAC6.
  GD1a <=> GM1b. CMP-N-acetylneuraminate + GM1b <=> CMP + GD1a (R05959, EC 2.4.3.7). Catalysed by N-acetylgalactosaminide alpha-2,6-sialyltransferase (sialyltransferase 7C): ST6GALNAC3; N-acetylgalactosaminide alpha-2,6-sialyltransferase (sialyltransferase 7D): ST6GALNAC4; N-acetylgalactosaminide alpha-2,6-sialyltransferase (sialyltransferase 7E): ST6GALNAC5 (101516896); N-acetylgalactosaminide alpha-2,6-sialyltransferase (sialyltransferase 7F): ST6GALNAC6.
  Forssman antigen <=> Globoside. H2O + Forssman antigen <=> N-Acetyl-D-galactosamine + Globoside (R05966, EC 3.2.1.49). Catalysed by alpha-N-acetylgalactosaminidase: NAGA (101536106).
  Globo-H <=> Galactosylgloboside. GDP-L-fucose + Galactosylgloboside <=> GDP + Globo-H (R05968, EC 2.4.1.69). Catalysed by galactoside 2-L-fucosyltransferase 1/2: FUT2, FUT1.
  Sialyl-3-paragloboside <=> IV3NeuAc,III3Fuc-nLc4Cer. GDP-L-fucose + Sialyl-3-paragloboside <=> GDP + IV3NeuAc,III3Fuc-nLc4Cer (R06075, EC 2.4.1.65, 2.4.1.-). Catalysed by galactoside alpha-1,3-fucosyltransferase 4: FUT4; galactoside alpha-1,3-fucosyltransferase 5: 101523558; galactoside alpha-1,3-fucosyltransferase 7: FUT7 (101528585).
  Type IA glycolipid <=> IV2Fuc-Lc4Cer. UDP-N-acetyl-D-galactosamine + IV2Fuc-Lc4Cer <=> UDP + Type IA glycolipid (R06167, EC 2.4.1.40). Catalysed by histo-blood group ABO system transferase: 101526707, 101528259, 101528504, 101528819, ABO.
  L-Allothreonine <=> Glycine. L-Allothreonine <=> Glycine + Acetaldehyde (R06171, EC 4.1.2.48). Catalysed by threonine aldolase: 101518409.
  Type II A antigen <=> IV2Fuc-nLc4Cer. UDP-N-acetyl-D-galactosamine + IV2Fuc-nLc4Cer <=> UDP + Type II A antigen (R06187, EC 2.4.1.40). Catalysed by histo-blood group ABO system transferase: 101526707, 101528259, 101528504, 101528819, ABO.
  Gal-TypeIIA glycolipid <=> Type IIIH glycolipid. GDP-L-fucose + Gal-TypeIIA glycolipid <=> GDP + Type IIIH glycolipid (R06031, EC 2.4.1.69). Catalysed by galactoside 2-L-fucosyltransferase 1/2: FUT2, FUT1.
  Type IIIH glycolipid <=> Type IIIA glycolipid. UDP-N-acetyl-D-galactosamine + Type IIIH glycolipid <=> UDP + Type IIIA glycolipid (R06197, EC 2.4.1.40). Catalysed by histo-blood group ABO system transferase: 101526707, 101528259, 101528504, 101528819, ABO.
  20-HETE <=> Arachidonate. Arachidonate + [Reduced NADPH---hemoprotein reductase] + Oxygen <=> 20-HETE + [Oxidized NADPH---hemoprotein reductase] + H2O (R07041, EC 1.14.14.80). Catalysed by long-chain fatty acid omega-monooxygenase: 101525859; long-chain fatty acid omega-monooxygenase: 101530008, 101530261.
  11H-14,15-EETA <=> 15(S)-HPETE. 15(S)-HPETE <=> 11H-14,15-EETA (R07043, EC 1.14.14.1). Catalysed by cytochrome P450 family 2 subfamily C: 101519662, 101519910, 101520157, 101520641, 101524854, 101525811, 101526220, 101526786, 101527195, 101527783, 101528381, 101528927, 101529516, 101529922; cytochrome P450 family 2 subfamily J: 101531357, 101531516.
  15(S)-HPETE <=> Arachidonate. Arachidonate + Oxygen <=> 15(S)-HPETE (R01593, EC 1.13.11.33). Catalysed by arachidonate 15-lipoxygenase: ALOX15; arachidonate 15-lipoxygenase (second type) / 8-lipoxygenase (S-type): ALOX15B.
  15(S)-HPETE <=> (15S)-15-Hydroxy-5,8,11-cis-13-trans-eicosatetraenoate. 2 Glutathione + 15(S)-HPETE <=> Glutathione disulfide + (15S)-15-Hydroxy-5,8,11-cis-13-trans-eicosatetraenoate + H2O (R07035, EC 1.11.1.12). Catalysed by phospholipid-hydroperoxide glutathione peroxidase: GPX4.
  15(S)-HPETE <=> 15H-11,12-EETA (R07042, EC 1.14.14.1). Catalysed by cytochrome P450 family 2 subfamily C: 101519662, 101519910, 101520157, 101520641, 101524854, 101525811, 101526220, 101526786, 101527195, 101527783, 101528381, 101528927, 101529516, 101529922; cytochrome P450 family 2 subfamily J: 101531357, 101531516.
  15H-11,12-EETA <=> 11,12,15-THETA. 15H-11,12-EETA + H2O <=> 11,12,15-THETA (R07044, EC 1.14.14.1). Catalysed by cytochrome P450 family 2 subfamily J: 101531357, 101531516.
  11H-14,15-EETA <=> 11,14,15-THETA. 11H-14,15-EETA + H2O <=> 11,14,15-THETA (R07045, EC 1.14.14.1). Catalysed by cytochrome P450 family 2 subfamily J: 101531357, 101531516.
  19(S)-HETE <=> Arachidonate. Arachidonate + [Reduced NADPH---hemoprotein reductase] + Oxygen <=> 19(S)-HETE + [Oxidized NADPH---hemoprotein reductase] + H2O (R07046, EC 1.14.14.1, 1.14.14.80, 1.14.14.-). Catalysed by cytochrome P450 family 2 subfamily E1: 101532509; cytochrome P450 family 2 subfamily J: 101531357, 101531516; long-chain fatty acid omega-monooxygenase: 101525859; long-chain fatty acid omega-monooxygenase: 101530008, 101530261.
